One subsystem of Generic genome-scale metabolic model of Homo sapiens (QuantitativeBiology/ai-hackathon-humangem), a genome-scale metabolic model of Homo sapiens: 103 reactions and 108 genes.

1. Phosphatidate Cytidylyltransferase, EC 2.7.7.41
   CTP + H+ + phosphatidate-LD-PI pool -> CDP-diacylglycerol-LD-PI pool + PPi  (mitochondria)
   Genes: CDS2 or CDS1

2. Diacylglycerol Phosphate Kinase (Homo Sapiens), EC 2.7.1.107
   1,2-diacylglycerol-LD-TAG pool + ATP <-> ADP + H+ + phosphatidate-LD-TAG pool  (nucleus)
   Genes: DGKZ or DGKI
   MetaNetX MNXR97113

3. ATP:glycerol 3-phosphotransferase, EC 2.7.1.30
   ATP + glycerol -> ADP + H+ + sn-glycerol-3-phosphate  (mitochondria)
   Genes: GK5 or GK2 or GK or GK3
   Evidence: PMID 6316940
   Rhea 21644; KEGG R00847; MetaNetX MNXR100348

4. acyl-CoA:sn-glycerol-3-phosphate 1-O-acyltransferase, EC 2.3.1.15
   sn-glycerol-3-phosphate + acyl-CoA pool -> CoA + 1-acylglycerol-3P pool  (mitochondria)
   Genes: GPAM or GPAT3 or GPAT4 or GPAT2
   Evidence: PMID 12573444, 17170135, 17389595
   Rhea 15325; KEGG R00851

5. acyl-CoA:1-acyl-sn-glycerol-3-phosphate 2-O-acyltransferase, EC 2.3.1.51
   1-acylglycerol-3P pool + acyl-CoA pool -> CoA + phosphatidate-CL pool  (mitochondria)
   Genes: ABHD5 or AGPAT4 or MBOAT2 or AGPAT5 or AGPAT3 or AGPAT2 or MBOAT1 or LCLAT1 or AGPAT1
   Evidence: PMID 16620771
   Rhea 19709; KEGG R02241

6. phosphatidate cytidylyltransferase (CTP), EC 2.7.7.41
   CTP + H+ + phosphatidate-CL pool -> CDP-diacylglycerol-CL pool + PPi  (mitochondria)
   Genes: CDS2 or CDS1
   Evidence: PMID 1330695, 9115637

7. phosphatidylglycerophosphate synthase (CDP-diacylglycerol-CL pool), EC 2.7.8.5
   CDP-diacylglycerol-CL pool + sn-glycerol-3-phosphate -> CMP + H+ + PGP-CL pool  (mitochondria)
   Genes: PGS1
   Evidence: PMID 10799718, 12531542, 566612

8. phosphatidylglycerophosphatase (PGP-CL pool), EC 3.1.3.27
   H2O + PGP-CL pool -> PG-CL pool + Pi  (mitochondria)
   Evidence: PMID 10799718, 12531542, 566612

9. CDP-diacylglycerol:phosphatidylglycerol 3-phosphatidyltransferase, EC 2.7.8.-
   CDP-diacylglycerol-CL pool + PG-CL pool -> CL pool + CMP + H+  (mitochondria)
   Genes: CRLS1
   Evidence: PMID 10799718, 12531542, 1550861, 566612, 7833797
   Rhea 32931; KEGG R02030

10. sn-Glycerol-3-phosphate:NAD+ 2-oxidoreductase, EC 1.1.1.8
   DHAP + H+ + NADH -> NAD+ + sn-glycerol-3-phosphate  (peroxisome)
   Genes: GPD1L or GPD1
   Evidence: PMID 17045662, 7772607
   Rhea 11092; KEGG R00842; MetaNetX MNXR99876

11. CDPglycerol phosphoglycerohydrolase, EC 3.6.1.16
   CDP-glycerol + H2O <-> CMP + 2 H+ + sn-glycerol-3-phosphate  (cytosol)
   Genes: ADPRM
   Rhea 21692; KEGG R00855; MetaNetX MNXR147079

12. sn-glycerol-3-phosphate:ubiquinone oxidoreductase, EC 1.1.5.3
   sn-glycerol-3-phosphate [cytosol] + ubiquinone [mitochondria] -> DHAP [cytosol] + ubiquinol [mitochondria]
   Genes: GPD2
   Evidence: PMID 11955283, 2115809, 2923620, 3338458, 340460, 8401296, 8549872, 8579375, 9171333, 9244403, 9559543
   Rhea 18978, 18977; KEGG R00849; MetaNetX MNXR106713

13. Alkaline Phosphatase, EC 3.1.3.1
   DHAP + H2O -> glycerone + Pi  (cytosol)
   Genes: ALPL or ALPP or ALPG or ALPI
   Evidence: PMID 3042787
   Rhea 51728; KEGG R01010; MetaNetX MNXR95764

14. sn-Glycerol-3-phosphate:NAD+ 2-oxidoreductase, EC 1.1.1.8
   DHAP + H+ + NADH -> NAD+ + sn-glycerol-3-phosphate  (cytosol)
   Genes: GPD1L or GPD1
   Evidence: PMID 16460752, 17045662, 7772607
   Rhea 11092; KEGG R00842, R00844; MetaNetX MNXR99876

15. Phosphatidyl-CMP: Glycerophosphate Phosphatidyltransferase, EC 2.7.8.11
   CDP-diacylglycerol-CL pool + sn-glycerol-3-phosphate -> CMP + H+ + PGP-CL pool  (cytosol)
   Evidence: PMID 10799718
   MetaNetX MNXR102578

16. Phosphatidylglycerol Phosphate Phosphatase (Homo Sapiens), EC 3.1.3.27
   H2O + PGP-CL pool -> PG-CL pool + Pi  (cytosol)
   Genes: PTPMT1
   Evidence: PMID 10799718
   MetaNetX MNXR191161

17. Cardiolipin Synthase (Homo Sapiens), EC 2.3.1.21
   CDP-diacylglycerol-CL pool + PG-CL pool -> CL pool + CMP + H+  (cytosol)
   Evidence: PMID 10799718
   MetaNetX MNXR96795

18. acyl-CoA:1-acyl-sn-glycerol-3-phosphate 2-O-acyltransferase, EC 2.3.1.51
   1-acylglycerol-3P pool + acyl-CoA pool -> CoA + phosphatidate-LD-PC pool  (cytosol)
   Genes: ABHD5 or AGPAT4 or MBOAT2 or AGPAT5 or AGPAT3 or AGPAT2 or MBOAT1 or LCLAT1 or AGPAT1
   Evidence: PMID 16620771
   Rhea 19709; KEGG R02241

19. 1,2-diacyl-sn-glycerol 3-phosphate phosphohydrolase, EC 3.1.3.4
   H2O + phosphatidate-LD-PC pool -> 1,2-diacylglycerol-LD-PC pool + Pi  (cytosol)
   Genes: PLPP1 or LPIN2 or PLPPR2 or PLPPR4 or PLPPR3 or LPIN3 or LPIN1 or PLPP2 or PLPP5 or PLPP3 or PLPP4
   Evidence: PMID 8403799, 9370313
   Rhea 27429; KEGG R02239

20. diacylglycerol cholinephosphotransferase (1,2-diacylglycerol-LD-PC pool), EC 2.7.8.2
   1,2-diacylglycerol-LD-PC pool + CDP-choline -> CMP + H+ + PC-LD pool  (cytosol)
   Genes: CHPT1 or CEPT1
   Evidence: PMID 3029085, 6295501
   MetaNetX MNXR96592

21. phosphatidylserine synthase (PC-LD pool), EC 2.7.8.29
   PC-LD pool + serine -> choline + PS-LD pool  (cytosol)
   Genes: PTDSS1
   Evidence: PMID 10718344, 10600531
   KEGG R07377

22. ATP:choline phosphotransferase, EC 2.7.1.32
   ATP + choline -> ADP + H+ + phosphocholine  (cytosol)
   Genes: CHKB or CHKA
   Evidence: PMID 11964179, 1618328, 199433, 9370318
   Rhea 12838, 12837; KEGG R01021; MetaNetX MNXR96702

23. CTP:choline-phosphate cytidylyltransferase, EC 2.7.7.15
   CTP + H+ + phosphocholine -> CDP-choline + PPi  (cytosol)
   Genes: PCYT1B or PCYT1A
   Evidence: PMID 10480912, 2557076, 8385107, 9593753
   Rhea 18998, 18997; KEGG R01890; MetaNetX MNXR190808

24. diacylglycerol cholinephosphotransferase (1,2-diacylglycerol-bile-PC pool), EC 2.7.8.2
   1,2-diacylglycerol-bile-PC pool + CDP-choline -> bile-PC pool + CMP + H+  (cytosol)
   Genes: CHPT1 or CEPT1
   Evidence: PMID 3029085, 6295501
   MetaNetX MNXR96592

25. Phosphocholine phosphohydrolase, EC 3.1.3.75
   H2O + phosphocholine -> choline + Pi  (cytosol)
   Genes: PHOSPHO1
   Rhea 10493, 10492; KEGG R06871; MetaNetX MNXR96685

26. Acetyl-CoA:choline O-acetyltransferase, EC 2.3.1.6
   acetyl-CoA + choline -> acetylcholine + CoA  (cytosol)
   Genes: CHAT
   Rhea 18822, 18821; KEGG R01023; MetaNetX MNXR190806

27. Acetylcholine aectylhydrolase, EC 3.1.1.7, 3.1.1.8
   acetylcholine + H2O -> acetate + choline + H+  (cytosol)
   Genes: ACHE or BCHE
   Rhea 17562, 17561; KEGG R01026; MetaNetX MNXR95261

28. Phsophatidyl-L-serine carboxy-lyase, EC 4.1.1.65
   H+ + PS-LD pool -> CO2 + PE-LD pool  (cytosol)
   Genes: PISD
   Rhea 20828; KEGG R02055

29. L-1-phosphatidylethanolamine:L-serine phosphatidyltransferase, EC 2.7.8.29
   PE-LD pool + serine -> ethanolamine + PS-LD pool  (cytosol)
   Genes: PTDSS2
   Evidence: PMID 15052332
   Rhea 27606; KEGG R07376; MetaNetX MNXR191175

30. ethanolamine ammonia-lyase (acetaldehyde-forming), EC 4.3.1.7
   ethanolamine -> acetaldehyde + H+ + NH3  (cytosol)
   Rhea 15313; KEGG R00749; MetaNetX MNXR97968

31. ATP:ethanolamine O-phosphotransferase, EC 2.7.1.82
   ATP + ethanolamine -> ADP + ethanolamine-phosphate + H+  (cytosol)
   Genes: CHKB or CHKA or ETNK1 or ETNK2
   Evidence: PMID 216713, 9370318
   Rhea 13069; KEGG R01468; MetaNetX MNXR97969

32. Phosphoethanolamine phosphohydrolase, EC 3.1.3.75
   ethanolamine-phosphate + H2O -> ethanolamine + Pi  (cytosol)
   Genes: PHOSPHO1
   Evidence: PMID 14983068
   Rhea 16089; KEGG R06870; MetaNetX MNXR97976

33. CTP:ethanolamine-phosphate cytidylyltransferase, EC 2.7.7.14
   CTP + ethanolamine-phosphate + H+ -> CDP-ethanolamine + PPi  (cytosol)
   Genes: PCYT2
   Evidence: PMID 8385107
   Rhea 24593, 24592; KEGG R02038; MetaNetX MNXR188629

34. CDPethanolamine:1,2-diacylglycerol ethanolaminephosphotransferase, EC 2.7.8.1
   1,2-diacylglycerol-LD-PE pool + CDP-ethanolamine -> CMP + H+ + PE-LD pool  (cytosol)
   Genes: CEPT1 or SELENOI
   Evidence: PMID 17132865
   Rhea 32943; KEGG R02057

35. phosphatidylethanolamine phosphatidohydrolase, EC 3.1.4.4
   H2O + PE-LD pool -> ethanolamine + H+ + phosphatidate-LD-PE pool  (cytosol)
   Genes: PLD1 or PLD2
   Evidence: PMID 1869526
   KEGG R02051

36. 1,2-diacyl-sn-glycerol 3-phosphate phosphohydrolase, EC 3.1.3.4
   H2O + phosphatidate-LD-PE pool -> 1,2-diacylglycerol-LD-PE pool + Pi  (cytosol)
   Genes: PLPP1 or LPIN2 or PLPPR2 or PLPPR4 or PLPPR3 or LPIN3 or LPIN1 or PLPP2 or PLPP5 or PLPP3 or PLPP4
   Evidence: PMID 8403799, 9370313
   Rhea 27429; KEGG R02239

37. phosphatidylethanolamine 2-acylhydrolase, EC 3.1.1.4
   H2O + PE-LD pool -> 1-acyl-PE pool + H+ + fatty acid pool  (cytosol)
   Genes: PLA2G10 or PLA2G3 or PLA2G4C or PLA2G4A or PLA2G2D or PLA2G12A or PLA2G5 or PLA2G2F or PLA2G4D or PLB1 or PLA2G4F or PLA2G1B or PLAAT3 or PLA2G6 or PLA2G4E or PLA2G2A or PLA2G2E or PLA2G4B
   KEGG R02053

38. Acyl-CoA:1-acyl-sn-glycero-3-phosphoethanolamine O-acyltransferase, EC 2.3.1.23
   1-acyl-PE pool + acyl-CoA pool -> CoA + PE-LD pool  (cytosol)
   Genes: LPCAT2 or LPCAT3 or LPGAT1 or LPCAT1 or LPCAT4
   KEGG R04480

39. S-adenosyl-L-methionine:phosphatidylethanolamine N-methyltransferase, EC 2.1.1.17
   PE-LD pool + SAM -> H+ + PE-NME-LD pool + SAH  (cytosol)
   Genes: PEMT
   Rhea 11164; KEGG R02056

40. S-adenosyl-L-methionine:phosphatidyl-N-methylethanolamine N-methyltransferase, EC 2.1.1.17
   PE-NME-LD pool + SAM -> H+ + PPE-NME2-LD pool + SAH  (cytosol)
   Genes: PEMT
   Evidence: PMID 12431977
   Rhea 32735; KEGG R03424

41. S-adenosyl-L-methionine:phosphatidyl-N-dimethylethanolamine N-methyltransferase, EC 2.1.1.17
   PPE-NME2-LD pool + SAM -> H+ + PC-LD pool + SAH  (cytosol)
   Genes: PEMT
   Evidence: PMID 12431977
   Rhea 32739; KEGG R01320

42. phosphatidylcholine phosphatidohydrolase, EC 3.1.4.4
   H2O + PC-LD pool -> choline + H+ + phosphatidate-LD-PC pool  (cytosol)
   Genes: PLD1 or PLD2 or PLD6
   Evidence: PMID 10425394, 10818442, 1869526
   Rhea 14445; KEGG R01310

43. phosphatidylcholine 2-acylhydrolase, EC 3.1.1.4
   H2O + PC-LD pool -> 2-lysolecithin pool + H+ + fatty acid pool  (cytosol)
   Genes: PLA2G10 or PLA2G3 or PLA2G4C or PLA2G4A or PLA2G2D or PLA2G12A or PLA2G5 or PLA2G2F or PLA2G4D or PLB1 or PLA2G4F or PLA2G1B or PLAAT3 or PLA2G6 or PLA2G4E or PLA2G2A or PLA2G2E or PLA2G4B
   Evidence: PMID 11275266, 14744027, 7356635
   KEGG R01315

44. Acyl-CoA:1-acyl-sn-glycero-3-phosphocholine O-acyltransferase, EC 2.3.1.23
   2-lysolecithin pool + acyl-CoA pool -> CoA + PC-LD pool  (cytosol)
   Genes: LPCAT2 or LPCAT3 or LPCAT1 or LPCAT4
   Rhea 12937; KEGG R01318

45. Phosphatidylcholine:sterol O-acyltransferase, EC 2.3.1.43
   cholesterol + PC-LD pool -> 2-lysolecithin pool + cholesterol-ester pool  (cytosol)
   Genes: LCAT
   Evidence: PMID 4335615, 4340992, 9829992
   Rhea 21204; KEGG R02114

46. 1-Acyl-sn-glycero-3-phosphocholine acylhydrolase, EC 3.1.1.5
   2-lysolecithin pool + H2O -> H+ + sn-glycerol-3-PC + fatty acid pool  (cytosol)
   Genes: LYPLA2 or PNPLA6 or PLA2G15 or PLA2G4A or LYPLA1 or PNPLA7 or PNPLA8 or PLB1 or ASPG or CLCF1
   Rhea 15177; KEGG R02746

47. sn-Glycero-3-phosphocholine glycerophosphohydrolase, EC 3.1.4.2
   H2O + sn-glycerol-3-PC -> choline + H+ + sn-glycerol-3-phosphate  (cytosol)
   Genes: GPCPD1
   Rhea 16061; KEGG R01030; MetaNetX MNXR100410

48. sn-Glycero-3-phosphocholine cholinephosphohydrolase, EC 3.1.4.38
   H2O + sn-glycerol-3-PC -> glycerol + H+ + phosphocholine  (cytosol)
   Genes: ENPP6
   Rhea 19545; KEGG R02591; MetaNetX MNXR107601

49. ATP:glycerol 3-phosphotransferase, EC 2.7.1.30
   ATP + glycerol -> ADP + H+ + sn-glycerol-3-phosphate  (cytosol)
   Genes: GK5 or GK2 or GK or GK3
   Evidence: PMID 15845384, 6316940
   Rhea 21644; KEGG R00847; MetaNetX MNXR100348

50. Glycerophosphocholine Phosphodiesterase, EC 3.1.4.2
   H2O + sn-glycerol-3-PC -> choline + H+ + Glycerol 2-Phosphate  (cytosol)
   Genes: GPCPD1
   Evidence: PMID 182119, 3829393
   MetaNetX MNXR157906

51. alkyl-glycerone-3-phosphate reduction
   alkyl-glycerone-3-phosphate + 2 H+ + NADPH + fatty acid pool -> 2-acyl-1-alkyl-sn-glycero-3-phosphate + H2O + NADP+  (cytosol)

52. 1-Acyl-sn-glycero-3-phosphoethanolamine aldehydohydrolase, EC 3.1.1.5
   1-acyl-PE pool + H2O -> H+ + sn-glycerol-3-PE + fatty acid pool  (cytosol)
   Genes: LYPLA2 or PNPLA6 or PLA2G15 or PLA2G4A or LYPLA1 or PNPLA7 or PNPLA8 or PLB1 or ASPG or CLCF1
   KEGG R03416

53. sn-Glycero-3-phosphoethanolamine glycerophosphohydrolase, EC 3.1.4.2
   H2O + sn-glycerol-3-PE -> ethanolamine + H+ + sn-glycerol-3-phosphate  (cytosol)
   Genes: GPCPD1
   Rhea 29319; KEGG R01470; MetaNetX MNXR145116

54. CDPethanolamine:1,2-diacylglycerol ethanolaminephosphotransferase, EC 2.7.8.1
   1,2-diacylglycerol-LD-PS pool + CDP-ethanolamine -> CMP + H+ + PE-PS-LD pool  (cytosol)
   Genes: CEPT1 or SELENOI
   Evidence: PMID 17132865
   Rhea 32943; KEGG R02057

55. Phsophatidyl-L-serine carboxy-lyase, EC 4.1.1.65
   CO2 + PE-PS-LD pool -> H+ + PS-LD pool  (cytosol)
   Genes: PISD
   Evidence: PMID 15052332, 6859873, 9211308
   Rhea 20828; KEGG R02055

56. phospholipase D (PS-LD pool), EC 3.1.4.4
   H2O + PS-LD pool -> H+ + phosphatidate-LD-PS pool + serine  (cytosol)
   Genes: PLD1 or PLD2
   Evidence: PMID 11182251
   MetaNetX MNXR103867

57. 1,2-diacyl-sn-glycerol 3-phosphate phosphohydrolase, EC 3.1.3.4
   H2O + phosphatidate-LD-PS pool -> 1,2-diacylglycerol-LD-PS pool + Pi  (cytosol)
   Genes: PLPP1 or LPIN2 or PLPPR2 or PLPPR4 or PLPPR3 or LPIN3 or LPIN1 or PLPP2 or PLPP5 or PLPP3 or PLPP4
   Evidence: PMID 8403799, 9370313
   Rhea 27429; KEGG R02239

58. S-Adenosyl-L-methionine:ethanolamine-phosphate N-methyltransferase, EC 2.1.1.103
   ethanolamine-phosphate + SAM -> H+ + N-methylethanolamine-phosphate + SAH  (cytosol)
   Genes: CYP27A1
   Evidence: PMID 2403362
   Rhea 20365; KEGG R02037; MetaNetX MNXR198523

59. S-Adenosyl-L-methionine:methylethanolamine phosphate N-methyltransferase, EC 2.1.1.103
   N-methylethanolamine-phosphate + SAM -> 2 H+ + phosphodimethylethanolamine + SAH  (cytosol)
   Evidence: PMID 2403362
   Rhea 25321; KEGG R06868; MetaNetX MNXR189062

60. S-Adenosyl-L-methionine:phosphodimethylethanolamine N-methyltransferase, EC 2.1.1.103
   phosphodimethylethanolamine + SAM -> phosphocholine + SAH  (cytosol)
   Evidence: PMID 2403362
   Rhea 25325; KEGG R06869; MetaNetX MNXR198525

61. acyl-CoA:1-acyl-sn-glycerol-3-phosphate 2-O-acyltransferase, EC 2.3.1.51
   1-acylglycerol-3P pool + acyl-CoA pool -> CoA + phosphatidate-LD-PE pool  (cytosol)
   Genes: ABHD5 or AGPAT4 or MBOAT2 or AGPAT5 or AGPAT3 or AGPAT2 or MBOAT1 or LCLAT1 or AGPAT1
   Evidence: PMID 16620771
   Rhea 19709; KEGG R02241

62. acyl-CoA:1-acyl-sn-glycerol-3-phosphate 2-O-acyltransferase, EC 2.3.1.51
   1-acylglycerol-3P pool + acyl-CoA pool -> CoA + phosphatidate-LD-PS pool  (cytosol)
   Genes: ABHD5 or AGPAT4 or MBOAT2 or AGPAT5 or AGPAT3 or AGPAT2 or MBOAT1 or LCLAT1 or AGPAT1
   Evidence: PMID 16620771
   Rhea 19709; KEGG R02241

63. acyl-CoA:1-acyl-sn-glycerol-3-phosphate 2-O-acyltransferase, EC 2.3.1.51
   1-acylglycerol-3P pool + acyl-CoA pool -> CoA + phosphatidate-LD-PI pool  (cytosol)
   Genes: ABHD5 or AGPAT4 or MBOAT2 or AGPAT5 or AGPAT3 or AGPAT2 or MBOAT1 or LCLAT1 or AGPAT1
   Evidence: PMID 16620771
   Rhea 19709; KEGG R02241

64. Phosphatidate Cytidylyltransferase, EC 2.7.7.41
   CTP + H+ + phosphatidate-LD-PI pool -> CDP-diacylglycerol-LD-PI pool + PPi  (cytosol)
   Genes: CDS2 or CDS1
   Evidence: PMID 1330695, 9370329
   Rhea 16229; KEGG R01799

65. CDP-diacylglycerol:myo-inositol 3-phosphatidyltransferase, EC 2.7.8.11
   CDP-diacylglycerol-LD-PI pool + inositol -> CMP + H+ + PI pool  (cytosol)
   Genes: CDIPT
   Evidence: PMID 9370331
   Rhea 11580; KEGG R01802; MetaNetX MNXR96527

66. 1,2-diacyl-sn-glycerol 3-phosphate phosphohydrolase, EC 3.1.3.4
   H2O + phosphatidate-LD-PI pool -> 1,2-diacylglycerol-LD-PI pool + Pi  (cytosol)
   Genes: PLPP1 or LPIN2 or PLPPR2 or PLPPR4 or PLPPR3 or LPIN3 or LPIN1 or PLPP2 or PLPP5 or PLPP3 or PLPP4
   Evidence: PMID 8403799, 9370313
   Rhea 27429; KEGG R02239

67. acyl-CoA:1-acyl-sn-glycerol-3-phosphate 2-O-acyltransferase, EC 2.3.1.51
   1-acylglycerol-3P pool + acyl-CoA pool -> CoA + phosphatidate-LD-SM pool  (cytosol)
   Genes: ABHD5 or AGPAT4 or MBOAT2 or AGPAT5 or AGPAT3 or AGPAT2 or MBOAT1 or LCLAT1 or AGPAT1
   Evidence: PMID 16620771
   Rhea 19709; KEGG R02241

68. 1,2-diacyl-sn-glycerol 3-phosphate phosphohydrolase, EC 3.1.3.4
   H2O + phosphatidate-LD-SM pool -> 1,2-diacylglycerol-LD-SM pool + Pi  (cytosol)
   Genes: PLPP1 or LPIN2 or PLPPR2 or PLPPR4 or PLPPR3 or LPIN3 or LPIN1 or PLPP2 or PLPP5 or PLPP3 or PLPP4
   Evidence: PMID 8403799, 9370313
   Rhea 27429; KEGG R02239

69. acyl-CoA:1-acyl-sn-glycerol-3-phosphate 2-O-acyltransferase, EC 2.3.1.51
   1-acylglycerol-3P-bile-PC pool + acyl-CoA-bile-PC pool -> CoA + phosphatidate-bile-PC pool  (cytosol)
   Genes: ABHD5 or AGPAT4 or MBOAT2 or AGPAT5 or AGPAT3 or AGPAT2 or MBOAT1 or LCLAT1 or AGPAT1
   Evidence: PMID 16620771
   Rhea 19709; KEGG R02241

70. 1,2-diacyl-sn-glycerol 3-phosphate phosphohydrolase, EC 3.1.3.4
   H2O + phosphatidate-bile-PC pool -> 1,2-diacylglycerol-bile-PC pool + Pi  (cytosol)
   Genes: PLPP1 or LPIN2 or PLPPR2 or PLPPR4 or PLPPR3 or LPIN3 or LPIN1 or PLPP2 or PLPP5 or PLPP3 or PLPP4
   Evidence: PMID 15258914, 17463059
   Rhea 27429; KEGG R02239

71. CDP-diacylglycerol:myo-inositol 3-phosphatidyltransferase, EC 2.7.8.11
   CDP-diacylglycerol-LD-PI pool + inositol -> CMP + H+ + PI pool  (endoplasmic reticulum)
   Genes: CDIPT
   Evidence: PMID 9370331
   Rhea 11580; KEGG R01802

72. Phosphatidylethanolamine N-Methyltransferase, EC 2.1.1.17
   PE-LD pool + 3 SAM -> 3 H+ + PC-LD pool + 3 SAH  (endoplasmic reticulum)
   Genes: PEMT
   Evidence: PMID 9989271
   MetaNetX MNXR102503

73. phosphatidylcholine phosphatidohydrolase, EC 3.1.4.4
   H2O + PC-LD pool -> choline + H+ + phosphatidate-LD-PC pool  (endoplasmic reticulum)
   Genes: PLD1 or PLD2
   Rhea 14445; KEGG R01310

74. Phosphatidylserine Decarboxylase, EC 4.1.1.65
   H+ + PS-LD pool -> CO2 + PE-LD pool  (mitochondria)
   Genes: PISD
   Evidence: PMID 15052331, 9370338
   MetaNetX MNXR192019

75. Phosphatidylethanolamine N-Methyltransferase, EC 2.1.1.17
   PE-LD pool + 3 SAM -> 3 H+ + PC-LD pool + 3 SAH  (mitochondria)
   Genes: PEMT
   Evidence: PMID 9989271
   MetaNetX MNXR102503

76. Choline Phosphatase, EC 3.1.4.4
   H2O + PC-LD pool -> choline + H+ + phosphatidate-LD-PC pool  (mitochondria)
   Genes: PLD1
   Evidence: PMID 11481335, 8530346

77. Phosphatidylethanolamine N-Methyltransferase, EC 2.1.1.17
   SAM + Phosphatidyl-N-Methylethanolamine -> 2 H+ + SAH + Phosphatidyl-N-Dimethylethanolamine  (mitochondria)
   Genes: PEMT
   Evidence: PMID 12431977
   MetaNetX MNXR146259

78. Phosphatidylethanolamine N-Methyltransferase, EC 2.1.1.17
   SAM + Phosphatidyl-N-Dimethylethanolamine -> PC-LD pool + SAH  (mitochondria)
   Genes: PEMT
   Evidence: PMID 12431977
   MetaNetX MNXR197763

79. Phosphatidylethanolamine N-Methyltransferase, EC 2.1.1.17
   SAM + Phosphatidyl-N-Methylethanolamine -> 2 H+ + SAH + Phosphatidyl-N-Dimethylethanolamine  (endoplasmic reticulum)
   Genes: PEMT
   Evidence: PMID 12431977
   MetaNetX MNXR146259

80. Phosphatidylethanolamine N-Methyltransferase, EC 2.1.1.17
   SAM + Phosphatidyl-N-Dimethylethanolamine -> PC-LD pool + SAH  (endoplasmic reticulum)
   Genes: PEMT
   Evidence: PMID 12431977
   MetaNetX MNXR197763

81. Alcohol Dehydrogenase (NADP+), EC 1.1.1.2
   H+ + NADPH + 1-Acylglycerone 3-Phosphate -> NADP+ + lysophosphatidic acid  (cytosol)
   Genes: AKR1A1
   Evidence: PMID 7669785

82. Alcohol Dehydrogenase (NADP+), EC 1.1.1.2
   alkyl-glycerone-3-phosphate + H+ + NADPH -> NADP+ + 1-Alkyl-Sn-Glycerol 3-Phosphate  (cytosol)
   Genes: AKR1A1
   Evidence: PMID 3615425

83. 1-Alkyl-Sn-Glycerol 3-Phosphate acetylation
   acetyl-CoA + 1-Alkyl-Sn-Glycerol 3-Phosphate <-> CoA + 1-Alkyl-2-Acetyl-Sn-Glycerol 3-Phosphate  (cytosol)

84. Alkylacetylglycerophosphatase, EC 3.1.3.59
   H2O + 1-Alkyl-2-Acetyl-Sn-Glycerol 3-Phosphate <-> 1-alkyl-2-acetyl-sn-glycerol + Pi  (cytosol)
   Evidence: PMID 8786821

85. Phospholipase D, EC 3.1.4.4
   H2O + PS-LD pool -> H+ + phosphatidate-LD-PS pool + serine  (Golgi apparatus)
   Genes: PLD1
   Evidence: PMID 11182251
   MetaNetX MNXR103867

86. Phospholipase D, EC 3.1.4.4
   H2O + PS-LD pool -> H+ + phosphatidate-LD-PS pool + serine  (endoplasmic reticulum)
   Genes: PLD1
   Evidence: PMID 11182251
   MetaNetX MNXR103867

87. aldo-keto reductase (1-acylglycerol-3P pool), EC 1.1.1.2
   NADP+ + 1-acylglycerol-3P pool <-> acylglycerone-phosphate + H+ + NADPH  (cytosol)
   Genes: AKR1A1
   Evidence: PMID 7669785
   KEGG R02756

88. alkylglycerone phosphate synthase (acylglycerone-phosphate), EC 2.5.1.26
   acylglycerone-phosphate + Hydroxy Alkyl Chain -> alkyl-glycerone-3-phosphate + H+ + fatty acid pool  (peroxisome)
   Genes: AGPS
   Rhea 36171; KEGG R04311; MetaNetX MNXR138029

89. plasmanylethanolamine desaturase, EC 1.14.19.77
   1-alkyl-2-acylglycerophosphoethanolamine + H+ + NADPH + O2 -> 2 H2O + NADP+ + O-1-alk-1-enyl-2-acyl-sn-glycero-3-phosphoethanolamine  (cytosol)
   Rhea 22956; KEGG R04571; MetaNetX MNXR108971, MNXR95533

90. 1-Alkyl-2-acetyl-sn-glycero-3-phosphocholine acetohydrolase, EC 3.1.1.47
   2-acetyl-1-alkyl-sn-glycero-3-phosphocholine + H2O -> 1-organyl-2-lyso-sn-glycero-3-phosphocholine + acetate + H+  (extracellular)
   Genes: PLA2G7
   Rhea 17777; KEGG R04452; MetaNetX MNXR145895

91. ATP:glycerone phosphotransferase, EC 2.7.1.29
   ATP + glycerone -> ADP + DHAP + H+  (extracellular)
   Genes: TKFC
   Rhea 15773; KEGG R01011; MetaNetX MNXR97361

92. Acetyl-CoA:choline O-acetyltransferase, EC 2.3.1.6
   acetylcholine + CoA <-> acetyl-CoA + choline  (nucleus)
   Genes: CHAT
   Rhea 18824, 18821; KEGG R01023; MetaNetX MNXR190806

93. Acetylcholine aectylhydrolase, EC 3.1.1.7, 3.1.1.8
   acetylcholine + H2O -> acetate + choline + H+  (extracellular)
   Genes: ACHE or BCHE
   Rhea 17562, 17561; KEGG R01026; MetaNetX MNXR95261

94. 1-Alkyl-2-acetyl-sn-glycero-3-phosphocholine acetohydrolase, EC 3.1.1.47
   2-acetyl-1-alkyl-sn-glycero-3-phosphocholine + H2O -> 1-alkyl-2-lysoglycerol-3-phosphocholine + acetate + H+  (extracellular)
   Genes: PLA2G7
   Rhea 17777; KEGG R04452; MetaNetX MNXR145895

95. 1-radyl-2-acyl-sn-glycero-3-phosphocholine hydrolysis
   1-radyl-2-acyl-sn-glycero-3-phosphocholine + H2O -> 1-alkyl-2-lysoglycerol-3-phosphocholine + H+ + fatty acid pool  (cytosol)

96. unspecific monooxygenase (1-alkyl-2-lysoglycerol-3-phosphocholine), EC 1.14.14.1
   1-alkyl-2-lysoglycerol-3-phosphocholine + H2O -> choline + H+ + 1-Alkyl-Sn-Glycerol 3-Phosphate  (cytosol)

97. Acetyl-CoA:1-alkyl-sn-glycero-3-phosphocholine 2-O-acetyltransferase, EC 2.3.1.67
   1-alkyl-2-lysoglycerol-3-phosphocholine + acetyl-CoA -> 2-acetyl-1-alkyl-sn-glycero-3-phosphocholine + CoA  (cytosol)
   Genes: LPCAT2 or LPCAT1 or LPCAT4
   Rhea 18461; KEGG R03437; MetaNetX MNXR145898

98. 1-Alkyl-2-acetyl-sn-glycero-3-phosphocholine acetohydrolase, EC 3.1.1.47
   2-acetyl-1-alkyl-sn-glycero-3-phosphocholine + H2O -> 1-organyl-2-lyso-sn-glycero-3-phosphocholine + acetate + H+  (cytosol)
   Genes: PAFAH1B1 or PAFAH1B3 or PAFAH2 or ASPG or PAFAH1B2
   Rhea 17777; KEGG R04452; MetaNetX MNXR145895

99. Acetyl-CoA:1-alkyl-sn-glycero-3-phosphocholine 2-O-acetyltransferase, EC 2.3.1.67
   1-organyl-2-lyso-sn-glycero-3-phosphocholine + acetyl-CoA -> 2-acetyl-1-alkyl-sn-glycero-3-phosphocholine + CoA  (cytosol)
   Genes: LPCAT2 or LPCAT1
   Rhea 18461; KEGG R03437; MetaNetX MNXR145898

100. 1-Alkyl-2-acetyl-sn-glycero-3-phosphocholine acetohydrolase, EC 3.1.1.47
   2-acetyl-1-alkyl-sn-glycero-3-phosphocholine + H2O -> 1-alkyl-2-lysoglycerol-3-phosphocholine + acetate + H+  (cytosol)
   Genes: PAFAH1B1 or PAFAH1B3 or PAFAH2 or ASPG or PAFAH1B2
   Rhea 17777; KEGG R04452; MetaNetX MNXR145895

101. phosphatidylcholine phosphatidohydrolase, EC 3.1.4.4
   H2O + PC-LD pool -> choline + H+ + phosphatidate-LD-PC pool  (Golgi apparatus)
   Genes: PLD1 or PLD2
   Rhea 14445; KEGG R01310

102. Secretion of VLDL
   Very Low Density Lipoprotein [cytosol] -> Very Low Density Lipoprotein [extracellular]
   Evidence: PMID 12624568
   Note: ISBN:9781904798323;ISBN:9781282335806

103. Secretion of Chylomicron
   Chylomicron Lipoprotein [cytosol] -> Chylomicron Lipoprotein [extracellular]
   Evidence: PMID 12624568
   Note: ISBN:9781904798323;ISBN:9781282335806

Subsystem: Glycerophospholipid metabolism